adenine and adenosine salvage III in an organism or community that the file does not name
Subsystem of SGB_010 (petemeng/metagenomics-best-practices), a genome-scale metabolic model of an organism or community that the file does not name. It holds 20 reactions and 4 genes.

- H2O + H+ + Adenosine => NH3 + Inosine in the cytosol. Adenosine aminohydrolase (EC 3.5.4.4), encoded by SGB_010__k141_19177_176.
- Phosphate + Inosine <=> Ribose 1-phosphate + HYXN in the cytosol. inosine:phosphate alpha-D-ribosyltransferase (EC 2.4.2.1), encoded by SGB_010__k141_11381_2.
- PRPP + HYXN => PPi + H+ + IMP in the cytosol. IMP:diphosphate phospho-D-ribosyltransferase (EC 2.4.2.8), encoded by SGB_010__k141_57727_34.
- Phosphate + Deoxyinosine <=> HYXN + deoxyribose-1-phosphate in the cytosol. Deoxyinosine:orthophosphate ribosyltransferase (EC 2.4.2.2, 2.4.2.4), encoded by SGB_010__k141_11381_2 or SGB_010__k141_4887_75.
- Phosphate + Deoxyguanosine <=> Guanine + deoxyribose-1-phosphate in the cytosol. Deoxyguanosine:orthophosphate ribosyltransferase (EC 2.4.2.2, 2.4.2.4), encoded by SGB_010__k141_11381_2 or SGB_010__k141_4887_75.
- PRPP + Guanine => PPi + H+ + GMP in the cytosol. GMP:diphosphate 5-phospho-alpha-D-ribosyltransferase (EC 2.4.2.8), no gene assigned.
- Phosphate + Guanosine <=> Ribose 1-phosphate + Guanine in the cytosol. guanosine:phosphate alpha-D-ribosyltransferase (EC 2.4.2.1), encoded by SGB_010__k141_11381_2.
- Phosphate + Adenosine <=> Adenine + Ribose 1-phosphate in the cytosol. Adenosine:phosphate alpha-D-ribosyltransferase (EC 2.4.2.1), encoded by SGB_010__k141_11381_2.
- PRPP + Adenine => PPi + H+ + AMP in the cytosol. AMP:diphosphate phospho-D-ribosyltransferase (EC 2.4.2.8), no gene assigned.
- Phosphate + Deoxyadenosine <=> Adenine + deoxyribose-1-phosphate in the cytosol. Deoxyadenosine:orthophosphate ribosyltransferase (EC 2.4.2.1), encoded by SGB_010__k141_11381_2.
- Phosphate + Deoxyuridine <=> Uracil + deoxyribose-1-phosphate in the cytosol. deoxyuridine:orthophosphate 2-deoxy-D-ribosyltransferase (EC 2.4.2.2, 2.4.2.4), encoded by SGB_010__k141_11381_2 or SGB_010__k141_4887_75.
- Phosphate + Nebularine <=> Ribose 1-phosphate + Purine in the cytosol. purine-nucleoside:phosphate ribosyltransferase (EC 2.4.2.1), encoded by SGB_010__k141_11381_2.
- Phosphate + N-Ribosylnicotinamide => H+ + Ribose 1-phosphate + Nicotinamide in the cytosol. N-Ribosylnicotinamide:orthophosphate ribosyltransferase (EC 2.4.2.1), encoded by SGB_010__k141_11381_2.
- Phosphate + Nicotinate D-ribonucleoside => H+ + Ribose 1-phosphate + Niacin in the cytosol. Nicotinate D-ribonucleoside:orthophosphate ribosyltransferase (EC 2.4.2.1), encoded by SGB_010__k141_11381_2.
- Phosphate + Xanthosine => Ribose 1-phosphate + XAN in the cytosol. Xanthosine:orthophosphate ribosyltransferase (EC 2.4.2.1), encoded by SGB_010__k141_11381_2.
- PRPP + XAN => PPi + H+ + XMP in the cytosol. XMP:pyrophosphate phosphoribosyltransferase (EC 2.4.2.8), encoded by SGB_010__k141_57727_34.
- H2O + H+ + Deoxyadenosine => NH3 + Deoxyinosine in the cytosol. Deoxyadenosine aminohydrolase (EC 3.5.4.4), encoded by SGB_010__k141_19177_176.
- PRPP + Mercaptopurine <=> PPi + 6-Thioinosine 5'-monophosphate in the cytosol. 6-thioinosine 5'-monophosphate:diphosphate phospho-D-ribosyltransferase (EC 2.4.2.8), encoded by SGB_010__k141_57727_34.
- PRPP + 6-Methylmercaptopurine => PPi + 6-Methylthioinosine-5'-monophosphate in the cytosol. 6-methylthiopurine 5'-monophosphate ribonucleotide:diphosphate phospho-D-ribosyltransferase (EC 2.4.2.8), encoded by SGB_010__k141_57727_34.
- PRPP + Thioguanine <=> PPi + 6-Thioguanosine monophosphate in the cytosol. 6-thioguanosine monophosphate:diphosphate phospho-D-ribosyltransferase (EC 2.4.2.8), encoded by SGB_010__k141_57727_34.

Genes: SGB_010__k141_57727_34, SGB_010__k141_19177_176, SGB_010__k141_11381_2, SGB_010__k141_4887_75